output_orthofinder_from_ec042 (PaulineGHG/aucomana): genome-scale metabolic model of an organism or community that the file does not name (continued)
- aerobic respiration I (cytochrome c): 2, 19
- NADH to cytochrome bd oxidase electron transfer I: 2, 18
- NADH to cytochrome bo oxidase electron transfer I: 2, 17
- NAD salvage pathway III (to nicotinamide riboside): 2, 8
- N-acetylneuraminate and N-acetylmannosamine degradation I: 2, 2
- nitrate reduction V (assimilatory): 2, 8
- PWY-8187: 2, 4
- L-citrulline degradation: 2, 7
- CO2 fixation into oxaloacetate (anaplerotic): 2, 2
- sucrose degradation IV (sucrose phosphorylase): 2, 2
- chitin biosynthesis: 2, 2
- L-cysteine biosynthesis IX (Trichomonas vaginalis): 2, 2
- cardiolipin biosynthesis II: 2, 3
- phosphatidylglycerol biosynthesis II (non-plastidic): 2, 3
- phosphatidylglycerol biosynthesis I (plastidic): 2, 3
- cardiolipin biosynthesis III: 2, 3
- cardiolipin biosynthesis I: 2, 3
- phosphatidylethanolamine biosynthesis I: 2, 2
- starch degradation V: 2, 2
- L-phenylalanine biosynthesis III (cytosolic, plants): 2, 2
- pyruvate fermentation to acetate V: 2, 2
- L-sorbose degradation: 2, 3
- hydrogen to fumarate electron transfer: 2, 10
- glycerol-3-phosphate to fumarate electron transfer: 2, 8
- canavanine biosynthesis: 2, 2
- yersiniabactin biosynthesis: 2, 2
- pyruvate to cytochrome bd oxidase electron transfer: 2, 5
- pyruvate to cytochrome bo oxidase electron transfer: 2, 4
- tRNA methylation (yeast): 2, 2
- two-component alkanesulfonate monooxygenase: 2, 5
- thiamine diphosphate biosynthesis II (Bacillus): 2, 2
- thiamine diphosphate biosynthesis I (E. coli): 2, 2
- chitin degradation II (Vibrio): 2, 1
- lipoate biosynthesis and incorporation III (Bacillus): 2, 2
- lipoate salvage II: 2, 1
- diacylglycerol and triacylglycerol biosynthesis: 2, 2
- L-proline degradation I: 2, 1
- [2Fe-2S] iron-sulfur cluster biosynthesis: 2, 2
- hypoglycin biosynthesis: 2, 4
- luteolin triglucuronide degradation: 2, 1
- nitrate reduction IX (dissimilatory): 2, 10
- heme b biosynthesis IV (Gram-positive bacteria): 2, 2
- ophthalmate biosynthesis: 2, 2
- bryostatin biosynthesis: 2, 1
- pederin biosynthesis: 2, 1
- bis(guanylyl molybdopterin) cofactor sulfurylation: 2, 2
- phenylacetate degradation I (aerobic): 2, 2
- benzoyl-CoA degradation I (aerobic): 2, 2
- phytate degradation I: 2, 1
- sucrose degradation V (sucrose alpha-glucosidase): 2, 3
- lipoate salvage I: 2, 1
- cob(II)yrinate a,c-diamide biosynthesis II (late cobalt incorporation): 2, 2
- di-trans,poly-cis-undecaprenyl phosphate biosynthesis: 2, 2
- spermine and spermidine degradation I: 2, 1
- queuosine biosynthesis III (queuosine salvage): 2, 2
- lipoate biosynthesis and incorporation II: 2, 2
- muropeptide degradation: 2, 2
- glycerol-3-phosphate to cytochrome bo oxidase electron transfer: 2, 6
- NADH to cytochrome bd oxidase electron transfer II: 2, 17
- succinate to cytochrome bd oxidase electron transfer: 2, 9
- proline to cytochrome bo oxidase electron transfer: 2, 4
- succinate to cytochrome bo oxidase electron transfer: 2, 8
- NADH to cytochrome bo oxidase electron transfer II: 2, 16
- aerobic respiration II (cytochrome c) (yeast): 2, 18
- nitrate reduction VIIIb (dissimilatory): 2, 19
- oleate beta-oxidation (thioesterase-dependent, yeast): 2, 2
- chitobiose degradation: 2, 4
- lipoate biosynthesis and incorporation I: 2, 2
- spermidine biosynthesis I: 2, 2
- L-cysteine biosynthesis VII (from S-sulfo-L-cysteine): 2, 2
- assimilatory sulfate reduction III: 2, 4
- lactose and galactose degradation I: 2, 6
- thiamine salvage I: 2, 2
- trehalose biosynthesis I: 2, 2
- UDP-N-acetyl-alpha-D-mannosaminouronate biosynthesis: 2, 2
- xanthine and xanthosine salvage: 2, 2
- D-xylose degradation I: 2, 2
- L-carnitine degradation III: 1, 1
- L-malate degradation II: 1, 1
- phosphatidate biosynthesis (yeast): 1, 1
- D-malate degradation: 1, 1
- photosynthesis light reactions: 1, 1
- NADPH to cytochrome c oxidase via plastocyanin: 1, 1
- formate oxidation to CO2: 1, 1
- oxalate degradation VI: 1, 1
- oxalate degradation III: 1, 1
- tetrahydropteridine recycling: 1, 1
- ascorbate glutathione cycle: 1, 1
- ascorbate recycling (cytosolic): 1, 1
- fructose degradation: 1, 1
- ubiquinol-9 biosynthesis (eukaryotic): 1, 1
- ubiquinol-9 biosynthesis (prokaryotic): 1, 1
- cyclopropane fatty acid (CFA) biosynthesis: 1, 1
- malonate decarboxylase activation: 1, 1
- gallate biosynthesis: 1, 1
- mannosylglycerate biosynthesis I: 1, 1
- trans-4-hydroxy-L-proline degradation I: 1, 1
- 8-amino-7-oxononanoate biosynthesis III: 1, 1
- 2-aminoethylphosphonate degradation I: 1, 3
- sulfoacetaldehyde degradation IV: 1, 3
- triethylamine degradation: 1, 3
- 2-hydroxypenta-2,4-dienoate degradation: 1, 3
- cis-genanyl-CoA degradation: 1, 1
- ethanol degradation III: 1, 1
- acetate conversion to acetyl-CoA: 1, 1
- glycine degradation (Stickland reaction): 1, 2
- pyruvate fermentation to (R)-acetoin I: 1, 6
- pyruvate fermentation to (R)-acetoin II: 1, 6
- pyruvate fermentation to (S)-acetoin: 1, 6
- ethylmalonyl-CoA pathway: 1, 3
- isopropanol biosynthesis (engineered): 1, 3
- pyruvate fermentation to acetone: 1, 3
- acetoacetate degradation (to acetyl CoA): 1, 3
- polyhydroxybutanoate biosynthesis: 1, 3
- ketolysis: 1, 3
- ketogenesis: 1, 3
- jadomycin biosynthesis: 1, 4
- fatty acid biosynthesis initiation (type I): 1, 4
- phosphate acquisition: 1, 2
- 4-aminobenzoate biosynthesis II: 1, 2
- menaquinol-8 biosynthesis: 1, 1
- adenosine deoxyribonucleotides de novo biosynthesis: 1, 4
- PWY-8072: 1, 3
- ansatrienin biosynthesis: 1, 3
- L-alanine degradation I: 1, 3
- pyruvate fermentation to ethanol II: 1, 6
- acetaldehyde biosynthesis I: 1, 6
- allantoin degradation to ureidoglycolate I (urea producing): 1, 1
- melibiose degradation: 1, 1
- putrescine degradation IV: 1, 1
- putrescine degradation V: 1, 1
- ammonia oxidation III: 1, 1
- ammonia oxidation I (aerobic): 1, 1
- adenosine nucleotides degradation III: 1, 1
- acridone alkaloid biosynthesis: 1, 2
- 4-hydroxy-2(1H)-quinolone biosynthesis: 1, 2
- arginine dependent acid resistance: 1, 2
- putrescine biosynthesis II: 1, 2
- L-arginine degradation IV (arginine decarboxylase/agmatine deiminase pathway): 1, 2
- L-asparagine biosynthesis II: 1, 2
- L-asparagine biosynthesis I: 1, 1
- L-aspartate degradation I: 1, 1
- L-aspartate biosynthesis: 1, 1
- L-asparagine degradation I: 1, 3
- beta-alanine biosynthesis III: 1, 1
- ATP biosynthesis: 1, 10
- glycine betaine biosynthesis II (Gram-positive bacteria): 1, 1
- glycine betaine biosynthesis III (plants): 1, 1
- choline degradation IV: 1, 1
- PWY-8184: 1, 1
- anteiso-branched-chain fatty acid biosynthesis: 1, 1
- L-isoleucine degradation II: 1, 1
- L-isoleucine degradation I: 1, 1
- L-leucine degradation III: 1, 1
- L-leucine degradation IV (Stickland reaction): 1, 1
- odd iso-branched-chain fatty acid biosynthesis: 1, 1
- L-leucine degradation I: 1, 1
- L-leucine degradation V (oxidative Stickland reaction): 1, 1
- even iso-branched-chain fatty acid biosynthesis: 1, 1
- L-valine degradation II: 1, 1
- L-valine degradation I: 1, 1
- L-valine degradation III (oxidative Stickland reaction): 1, 1
- 3-chlorocatechol degradation II (ortho): 1, 1
- 4-chlorocatechol degradation: 1, 1
- methanol oxidation to formaldehyde IV: 1, 2
- cellulose biosynthesis: 1, 2
- salinosporamide A biosynthesis: 1, 2
- bacilysin biosynthesis: 1, 2
- L-tyrosine biosynthesis II: 1, 2
- L-phenylalanine biosynthesis II: 1, 2
- L-tyrosine biosynthesis III: 1, 2
- cobalamin salvage (eukaryotic): 1, 2
- UTP and CTP dephosphorylation II: 1, 1
- pyrimidine nucleobases salvage II: 1, 1
- D-arabinose degradation II: 1, 1
- alginate degradation: 1, 1
- phosphatidate metabolism, as a signaling molecule: 1, 1
- 1,4-dichlorobenzene degradation: 1, 1
- uracil degradation I (reductive): 1, 1
- NADH to dimethyl sulfoxide electron transfer: 1, 3
- L-alanine degradation II (to D-lactate): 1, 2
- PWY-8274: 1, 2
- PWY-8188: 1, 2
- vancomycin resistance I: 1, 2
- demethylmenaquinol-8 biosynthesis I: 1, 1
- fatty acid beta-oxidation III (unsaturated, odd number): 1, 2
- colibactin biosynthesis: 1, 1
- shinorine biosynthesis: 1, 1
- formate to nitrite electron transfer: 1, 5
- formate to trimethylamine N-oxide electron transfer: 1, 5
- stellatic acid biosynthesis: 1, 1
- methyl phomopsenoate biosynthesis: 1, 1
- 4-aminobutanoate degradation I: 1, 1
- D-galactarate degradation II: 1, 1
- pectin degradation II: 1, 1
- GDP-N-formyl-alpha-D-perosamine biosynthesis: 1, 1
- GDP-D-perosamine biosynthesis: 1, 1
- PWY-8225: 1, 1
- GDP-6-deoxy-D-talose biosynthesis: 1, 1
- GDP-D-rhamnose biosynthesis: 1, 1
- GDP-mycosamine biosynthesis: 1, 1
- GDP-L-colitose biosynthesis: 1, 1
- guanosine deoxyribonucleotides de novo biosynthesis I: 1, 4
- 2-O-alpha-mannosyl-D-glycerate degradation: 1, 2
- Salmonella enterica serotype O:6,7 O antigen biosynthesis: 1, 1
- Escherichia coli serotype O:183/Shigella boydii serotype O:10 O antigen biosynthesis: 1, 1
- Escherichia coli serotype O:77/Salmonella enterica serotype O:6,14 O antigen biosynthesis: 1, 1
- Escherichia coli serotype O:107 O antigen biosynthesis: 1, 1
- Escherichia coli serotype O:55/Salmonella enterica serotype O:50 O antigen biosynthesis: 1, 1
- Escherichia coli serotype O:111/Salmonella enterica serotype O:35 O antigen biosynthesis: 1, 1
- Escherichia coli serotype O:117 O antigen biosynthesis: 1, 1
- Escherichia coli serotype O:177 O antigen biosynthesis: 1, 1
- Escherichia coli serotype O:86 O antigen biosynthesis: 1, 1
- Escherichia coli serotype O:127 O antigen biosynthesis: 1, 1
- Salmonella enterica serotype O:18 O antigen biosynthesis: 1, 1
- Escherichia coli serotype O:15 O antigen biosynthesis: 1, 1
- Escherichia coli serotype O:169 O antigen biosynthesis: 1, 1
- Escherichia coli serotype O:149/Shigella boydii serotype O1 O antigen biosynthesis: 1, 1
- Escherichia coli serotype O:9a O antigen biosynthesis: 1, 1
- Escherichia coli serotype O:21/Salmonella enterica serotype O:38 O antigen biosynthesis: 1, 1
- Escherichia coli serotype O:51/Salmonella enterica serotype O:57 O antigen biosynthesis: 1, 1
- Escherichia coli serotype O:8 O antigen biosynthesis: 1, 1
- Escherichia coli serotype O:56 O antigen biosynthesis: 1, 1
- Escherichia coli serotype O:128 O antigen biosynthesis: 1, 1
- Escherichia coli serotype O:152 O antigen biosynthesis: 1, 1
- Escherichia coli serotype O:157/Salmonella enterica serotype O:30 O antigen biosynthesis: 1, 1
- Salmonella enterica serotype O:13 O antigen biosynthesis: 1, 1
- Escherichia coli serotype O:49 O antigen biosynthesis: 1, 1
- Escherichia coli serotype O:50 O antigen biosynthesis: 1, 1
- Escherichia coli serotype O:7 O antigen biosynthesis: 1, 1
- Shigella boydii serotype 6 O antigen biosynthesis: 1, 1
- Escherichia coli serotype O:71/Salmonella enterica serotype O:28ac O antigen biosynthesis: 1, 1
- Escherichia coli serotype O:52 O antigen biosynthesis: 1, 1
- Escherichia coli serotype O:2 O antigen biosynthesis: 1, 1
- Escherichia coli serotype O:104 O antigen biosynthesis: 1, 1
- Escherichia coli serotype O:9 O antigen biosynthesis: 1, 1
- Salmonella enterica serotype O:39 O antigen biosynthesis: 1, 1
- D-glucarate degradation II: 1, 2
- trehalose degradation IV: 1, 1
- D-gluconate degradation: 1, 1
- sorbitol biosynthesis II: 1, 1
- chitin degradation I (archaea): 1, 1
- L-glutamine degradation II: 1, 2
- L-asparagine biosynthesis III (tRNA-dependent): 1, 11
- L-glutamine degradation I: 1, 11
- glutaminyl-tRNAgln biosynthesis via transamidation: 1, 11
- L-glutamine biosynthesis I: 1, 1
- ammonia assimilation cycle I: 1, 1
- ammonia assimilation cycle II: 1, 1
- homoglutathione biosynthesis: 1, 1
- ergothioneine biosynthesis I (bacteria): 1, 1
- L-glutamate degradation IX (via 4-aminobutanoate): 1, 2
- L-glutamate biosynthesis III: 1, 3
- glycerol degradation II: 1, 1
- glycerol degradation V: 1, 1
- ethylene glycol degradation: 1, 1
- glycolate and glyoxylate degradation III: 1, 1
- glycine biosynthesis I: 1, 1
- glycine betaine degradation II (mammalian): 1, 1
- glutathionylspermidine biosynthesis: 1, 1
- preQ0 biosynthesis: 1, 1
- toxoflavin biosynthesis: 1, 1
- guanine and guanosine salvage III: 1, 1
- guanine and guanosine salvage II: 1, 2
- 6-hydroxymethyl-dihydropterin diphosphate biosynthesis V (Pyrococcus): 1, 1
- heme a biosynthesis: 1, 1
- acyl carrier protein activation: 1, 3
- L-methionine salvage from L-homocysteine: 1, 1
- 4-hydroxymandelate degradation: 1, 2
- mono-trans, poly-cis decaprenyl phosphate biosynthesis: 1, 1
- salicylate biosynthesis I: 1, 2
- Kdo transfer to lipid IVA II: 1, 1
- Kdo transfer to lipid IVA I: 1, 1
- lactose degradation II: 1, 2
- L-rhamnose degradation II: 1, 1
- L-lactaldehyde degradation (aerobic): 1, 1
- L-lactaldehyde degradation (anaerobic): 1, 1
- PWY0-1601: 1, 2
- desferrioxamine E biosynthesis: 1, 2
- bisucaberin biosynthesis: 1, 2
- desferrioxamine B biosynthesis: 1, 2
- aminopropylcadaverine biosynthesis: 1, 2
- lupanine biosynthesis: 1, 2
- mupirocin biosynthesis: 1, 1
- fatty acid biosynthesis (plant mitochondria): 1, 1
- D-xylose degradation IV: 1, 2
- L-arabinose degradation IV: 1, 2
- mandelate degradation I: 1, 2
- mannitol cycle: 1, 1
- mannitol degradation I: 1, 1
- mannitol degradation II: 1, 1
- PWY3O-1743: 1, 1
- mannitol biosynthesis: 1, 1
- L-cysteine degradation III: 1, 1
- phenylmercury acetate degradation: 1, 1
- L-histidine degradation III: 1, 1
- L-glutamate degradation VI (to pyruvate): 1, 1
- conversion of succinate to propanoate: 1, 1
- propanoyl CoA degradation I: 1, 1
- S-methyl-5'-thioadenosine degradation IV: 1, 1
- S-methyl-5'-thioadenosine degradation I: 1, 1
- catechol degradation to beta-ketoadipate: 1, 2
- myo-inositol biosynthesis: 1, 1
- N-acetylglucosamine degradation II: 1, 1
- PWY-8148: 1, 1
- Fe(II) oxidation: 1, 14
- menaquinol-4 biosynthesis II: 1, 13
- CMP-N-acetylneuraminate biosynthesis I (eukaryotes): 1, 1
- aldoxime degradation: 1, 1
- nitrate reduction IV (dissimilatory): 1, 10
- L-ornithine degradation II (Stickland reaction): 1, 3
- putrescine biosynthesis III: 1, 1
- superpathway of ornithine degradation: 1, 1
- methylgallate degradation: 1, 2
- syringate degradation: 1, 2
- protocatechuate degradation I (meta-cleavage pathway): 1, 2
- chloramphenicol biosynthesis: 1, 2
- phosphopantothenate biosynthesis II: 1, 1
- superpathway of coenzyme A biosynthesis III (mammals): 1, 1
- Methanobacterium thermoautotrophicum biosynthetic metabolism: 1, 1
- D-sorbitol biosynthesis I: 1, 1
- sucrose biosynthesis III: 1, 1
- sulfoacetaldehyde degradation I: 1, 1
- sulfolactate degradation II: 1, 1
- superpathway of phospholipid biosynthesis II (plants): 1, 1
- streptomycin biosynthesis: 1, 1
- CDP-6-deoxy-D-gulose biosynthesis: 1, 1
- starch degradation III: 1, 1
- 3-dimethylallyl-4-hydroxybenzoate biosynthesis: 1, 1
- beta-alanine biosynthesis II: 1, 1
- (S)-propane-1,2-diol degradation: 1, 2
- PRPP biosynthesis: 1, 1
- 4-amino-2-methyl-5-diphosphomethylpyrimidine biosynthesis: 1, 1
- hydroxymethylpyrimidine salvage: 1, 1
- L-arginine degradation VI (arginase 2 pathway): 1, 1
- L-proline biosynthesis III: 1, 1
- superpathway of glycolysis, pyruvate dehydrogenase, TCA, and glyoxylate bypass: 1, 1
- reductive monocarboxylic acid cycle: 1, 4
- queuosine biosynthesis II (queuine salvage): 1, 1
- L-glutamate degradation XI (reductive Stickland reaction): 1, 2
- succinate fermentation to butanoate: 1, 2
- NADH to fumarate electron transfer: 1, 4
- roseoflavin biosynthesis: 1, 1
- ribose phosphorylation: 1, 1
- putrescine degradation III: 1, 1
- L-phenylalanine degradation IV (mammalian, via side chain): 1, 3
- L-phenylalanine degradation III: 1, 3
- L-phenylalanine degradation II (anaerobic): 1, 3
- L-phenylalanine degradation VI (Stickland reaction): 1, 3
- D-myo-inositol (1,4,5)-trisphosphate degradation: 1, 1
- pyochelin biosynthesis: 1, 1
- pseudomonine biosynthesis: 1, 1
- salicylate degradation IV: 1, 1
- thymine degradation: 1, 1
- 8-amino-7-oxononanoate biosynthesis I: 1, 1
- 8-amino-7-oxononanoate biosynthesis IV: 1, 1
- 8-amino-7-oxononanoate biosynthesis II: 1, 1
- (R)-cysteate degradation: 1, 1
- coenzyme M biosynthesis II: 1, 1
- sulfolactate degradation III: 1, 1
- acetan biosynthesis: 1, 1
- xanthan biosynthesis: 1, 1
- CMP phosphorylation: 1, 1
- hydrogen production V: 1, 6
- starch degradation II: 1, 1
- thiamine diphosphate biosynthesis III (Staphylococcus): 1, 1
- chitin degradation III (Serratia): 1, 1
- selenate reduction: 1, 2
- lipoate biosynthesis and incorporation (yeast): 1, 1
- heptadecane biosynthesis: 1, 1
- L-phenylalanine degradation V: 1, 1
- tunicamycin biosynthesis: 1, 7
- ethylene biosynthesis II (microbes): 1, 1
- L-arginine degradation I (arginase pathway): 1, 1
- phospholipid remodeling (phosphatidylethanolamine, yeast): 1, 2
- methylwyosine biosynthesis: 1, 1
- 7-(3-amino-3-carboxypropyl)-wyosine biosynthesis: 1, 1
- (5R)-carbapenem carboxylate biosynthesis: 1, 1
- L-serine degradation: 1, 3
- L-cysteine degradation II: 1, 1
- Rapoport-Luebering glycolytic shunt: 1, 3
- L-tryptophan degradation II (via pyruvate): 1, 1
- glycerol-3-phosphate to hydrogen peroxide electron transport: 1, 4
- D-arginine degradation: 1, 1
- ursodeoxycholate biosynthesis (bacteria): 1, 1
- 5-hexynoate biosynthesis: 1, 1
- L-cysteine biosynthesis II (tRNA-dependent): 1, 2
- triclosan resistance: 1, 1
- echinomycin and triostin A biosynthesis: 1, 2
- Arg/N-end rule pathway (eukaryotic): 1, 1
- dimethyl sulfide degradation II (oxidation): 1, 1
- lupulone and humulone biosynthesis: 1, 1
- colupulone and cohumulone biosynthesis: 1, 1
- adlupulone and adhumulone biosynthesis: 1, 1
- sulfide oxidation IV (metazoa): 1, 2
- petrobactin biosynthesis: 1, 1
- cyanuric acid degradation II: 1, 2
- urea degradation I: 1, 2
- cyanuric acid degradation I: 1, 2
- cellulose degradation II (fungi): 1, 2
- shikimate degradation II: 1, 1
- anandamide biosynthesis I: 1, 2
- 9-decynoate biosynthesis: 1, 1
- cytidylyl molybdenum cofactor sulfurylation: 1, 2
- acrylate degradation II: 1, 1
- Kdo transfer to lipid IVA (P. gingivalis): 1, 1
- acetoin degradation: 1, 1
- trehalose biosynthesis V: 1, 1
- beta-alanine biosynthesis IV: 1, 1
- beta-alanine biosynthesis I: 1, 1
- gamma-glutamyl cycle: 1, 1
- sterculate biosynthesis: 1, 1
- glycogen biosynthesis II (from UDP-D-Glucose): 1, 1
- 2-oxoisovalerate decarboxylation to isobutanoyl-CoA: 1, 1
- phosphatidylcholine acyl editing: 1, 2
- wax esters biosynthesis II: 1, 2
- alkane biosynthesis II: 1, 2
- long chain fatty acid ester synthesis (engineered): 1, 2
- long-chain fatty acid activation: 1, 2
- oleate beta-oxidation (isomerase-dependent, yeast): 1, 2
- methylglyoxal degradation VI: 1, 1
- isopropylamine degradation: 1, 4
- octaprenyl diphosphate biosynthesis: 1, 1
- ubiquinol-7 biosynthesis (eukaryotic): 1, 1
- ubiquinol-7 biosynthesis (prokaryotic): 1, 1
- ubiquinol-10 biosynthesis (eukaryotic): 1, 1
- ubiquinol-10 biosynthesis (prokaryotic): 1, 1
- dibenzothiophene desulfurization: 1, 1
- sphingosine and sphingosine-1-phosphate metabolism: 1, 2
- ceramide and sphingolipid recycling and degradation (yeast): 1, 2
- stearate biosynthesis I (animals and fungi): 1, 2
- linoleate biosynthesis II (animals): 1, 2
- oleate biosynthesis I (plants): 1, 2
- dimethylsulfoniopropanoate biosynthesis II (Spartina): 1, 1
- dimethylsulfoniopropanoate biosynthesis I (Wollastonia): 1, 1
- arsenate detoxification I: 1, 1
- arsenate detoxification III: 1, 1
- arsenic detoxification (yeast): 1, 1
- arsenic detoxification (plants): 1, 1
- 3,5-dichlorocatechol degradation: 1, 1
- 3-chlorocatechol degradation I (ortho): 1, 1
- 4,5-dichlorocatechol degradation: 1, 1
- 3,4,6-trichlorocatechol degradation: 1, 1
- DIBOA-glucoside biosynthesis: 1, 2
- guanylyl molybdenum cofactor biosynthesis: 1, 2
- taurine degradation IV: 1, 1
- L-alanine biosynthesis III: 1, 2
- molybdopterin biosynthesis: 1, 2
- tRNA-uridine 2-thiolation (mammalian mitochondria): 1, 2
- tRNA-uridine 2-thiolation (yeast mitochondria): 1, 2
- tRNA-uridine 2-thiolation (cytoplasmic): 1, 2
- tRNA-uridine 2-thiolation (thermophilic bacteria): 1, 2
- methanol oxidation to carbon dioxide: 1, 6
- nitrate reduction VIII (dissimilatory): 1, 6
- pyruvate fermentation to acetate VIII: 1, 1
- hydrogen oxidation I (aerobic): 1, 7
- GDP-D-glycero-alpha-D-manno-heptose biosynthesis: 1, 1
- candicidin biosynthesis: 1, 4
- cyanate degradation: 1, 1
- hydrogen to trimethylamine N-oxide electron transfer: 1, 6
- D-lactate to cytochrome bo oxidase electron transfer: 1, 3
- pseudouridine degradation: 1, 1
- cis-zeatin biosynthesis: 1, 1
- glucose degradation (oxidative): 1, 1
- alkylnitronates degradation: 1, 2
- 5'-deoxyadenosine degradation II: 1, 1
- glutathione-glutaredoxin redox reactions: 1, 2
- theophylline degradation: 1, 3
- caffeine degradation III (bacteria, via demethylation): 1, 3
- actinorhodin biosynthesis: 1, 9
- succinate to plastoquinol oxidase: 1, 3
- succinate to chytochrome c oxidase via cytochrome c6: 1, 3
- succinate to cytochrome c oxidase via plastocyanin: 1, 3
- ubiquinol-6 biosynthesis from 4-aminobenzoate (yeast): 1, 1
- ubiquinol-6 biosynthesis from 4-hydroxybenzoate (eukaryotic): 1, 1
- leukotriene biosynthesis: 1, 1
- L-methionine degradation I (to L-homocysteine): 1, 1
- 2'-deoxymugineic acid phytosiderophore biosynthesis: 1, 1
- ethylene biosynthesis I (plants): 1, 1
- S-adenosyl-L-methionine biosynthesis: 1, 1
- spermine biosynthesis: 1, 1
- sedoheptulose bisphosphate bypass: 1, 2
- N-3-oxalyl-L-2,3-diaminopropanoate biosynthesis: 1, 1
- D-cycloserine biosynthesis: 1, 1
- shikimate degradation I: 1, 1
- D-sorbitol degradation II: 1, 2
- pyruvate fermentation to acetate VI: 1, 1
- nicotine degradation II (pyrrolidine pathway): 1, 1
- 4-hydroxyphenylacetate degradation: 1, 1
- dissimilatory sulfate reduction I (to hydrogen sufide)): 1, 2
- assimilatory sulfate reduction II: 1, 2
- sulfite oxidation III: 1, 2
- ethylene biosynthesis III (microbes): 1, 3
- thiamine diphosphate biosynthesis IV (eukaryotes): 1, 1
- acyl-CoA hydrolysis: 1, 2
- thioredoxin pathway: 1, 1
- thiosulfate disproportionation IV (rhodanese): 1, 2
- L-threonine degradation V: 1, 3
- aminopropanol phosphate biosynthesis II: 1, 1
- L-threonine degradation III (to methylglyoxal): 1, 1
- glycine biosynthesis IV: 1, 1
- trehalose biosynthesis II: 1, 1
- trehalose biosynthesis III: 1, 1
- L-tryptophan degradation XIII (Stickland reaction): 1, 2
- indole-3-acetate biosynthesis VI (bacteria): 1, 2
- L-tryptophan degradation IV (via indole-3-lactate): 1, 2
- L-tryptophan degradation VIII (to tryptophol): 1, 2
- indole-3-acetate biosynthesis II: 1, 2
- L-tyrosine degradation V (Stickland reaction): 1, 2
- L-tyrosine degradation III: 1, 2
- rosmarinic acid biosynthesis I: 1, 2
- (S)-reticuline biosynthesis I: 1, 2
- L-tyrosine degradation I: 1, 2
- 4-hydroxyphenylpyruvate biosynthesis: 1, 2
- L-tyrosine degradation IV (to 4-methylphenol): 1, 2
- L-tyrosine degradation II: 1, 2
- atromentin biosynthesis: 1, 2
- 4-hydroxybenzoate biosynthesis I (eukaryotes): 1, 2
- colanic acid building blocks biosynthesis: 1, 1
- superpathway of UDP-glucose-derived O-antigen building blocks biosynthesis: 1, 1
- UDP-alpha-D-galactose biosynthesis: 1, 1
- mycolyl-arabinogalactan-peptidoglycan complex biosynthesis: 1, 1
- UDP-alpha-D-glucuronate biosynthesis (from UDP-glucose): 1, 1
- teichuronic acid biosynthesis (B. subtilis 168): 1, 1
- pyrimidine nucleobases salvage I: 1, 1
- allantoin degradation to glyoxylate II: 1, 1
- allantoin degradation to glyoxylate I: 1, 1
- allantoin degradation to glyoxylate III: 1, 1
- xylitol degradation: 1, 1
- D-arabitol degradation: 1, 1